One subsystem of ecModel (SysBioChalmers/EnzymeConstrained_humanModels), a genome-scale metabolic model of Homo sapiens: 16 reactions and 2 genes.

1. HMR_8613
   2 aquacob(III)alamin + H+ + NADH => 2 cob(II)alamin + 2 H2O + NAD+  (cytosol)

2. Methionine Synthase, EC 2.1.1.13
   cob(II)alamin + SAM => 4 H+ + SAH + Methylcobalamin  (cytosol)

3. (arm)
   ATP + cob(II)alamin + H+ => pmet_HMR_8615  (mitochondria)
   Genes: MMAB or ENSG00000151611

4. (No1)
   pmet_HMR_8615 [mitochondria] + 9.3339e-07 prot_Q96EY8 [extracellular] => cob(I)alamin [mitochondria] + triphosphate [mitochondria]
   Genes: MMAB

5. (arm)
   ATP + cob(I)alamin + H+ => pmet_HMR_8616  (mitochondria)
   Genes: MMAB or ENSG00000151611

6. (No1)
   9.3339e-07 prot_Q96EY8 [extracellular] + pmet_HMR_8616 [mitochondria] => cobamide-coenzyme [mitochondria] + triphosphate [mitochondria]
   Genes: MMAB

7. (reversible) (arm)
   cobamide-coenzyme + triphosphate => pmet_HMR_8616_REV  (mitochondria)
   Genes: MMAB or ENSG00000151611

8. (reversible) (No1)
   9.3339e-07 prot_Q96EY8 [extracellular] + pmet_HMR_8616_REV [mitochondria] => ATP [mitochondria] + cob(I)alamin [mitochondria] + H+ [mitochondria]
   Genes: MMAB

9. Cob(I)Alamin Adenosyltransferase, Mitochondrial (No1)
   ATP [mitochondria] + cob(I)alamin [mitochondria] + H+ [mitochondria] + 2.1368e-06 prot_Q8IVH4 [extracellular] => cobamide-coenzyme [mitochondria] + triphosphate [mitochondria]
   Genes: ENSG00000151611

10. Cob(I)Alamin Adenosyltransferase, Mitochondrial (reversible) (No1)
   cobamide-coenzyme [mitochondria] + triphosphate [mitochondria] + 2.1204e-06 prot_Q8IVH4 [extracellular] => ATP [mitochondria] + cob(I)alamin [mitochondria] + H+ [mitochondria]
   Genes: ENSG00000151611

11. (reversible) (arm)
   cob(I)alamin + triphosphate => pmet_HMR_8615_REV  (mitochondria)
   Genes: MMAB or ENSG00000151611

12. (reversible) (No1)
   9.3339e-07 prot_Q96EY8 [extracellular] + pmet_HMR_8615_REV [mitochondria] => ATP [mitochondria] + cob(II)alamin [mitochondria] + H+ [mitochondria]
   Genes: MMAB

13. (reversible) (No2)
   2.1204e-06 prot_Q8IVH4 [extracellular] + pmet_HMR_8615_REV [mitochondria] => ATP [mitochondria] + cob(II)alamin [mitochondria] + H+ [mitochondria]
   Genes: ENSG00000151611

14. (reversible) (No2)
   2.1204e-06 prot_Q8IVH4 [extracellular] + pmet_HMR_8616_REV [mitochondria] => ATP [mitochondria] + cob(I)alamin [mitochondria] + H+ [mitochondria]
   Genes: ENSG00000151611

15. (No2)
   2.1368e-06 prot_Q8IVH4 [extracellular] + pmet_HMR_8616 [mitochondria] => cobamide-coenzyme [mitochondria] + triphosphate [mitochondria]
   Genes: ENSG00000151611

16. (No2)
   pmet_HMR_8615 [mitochondria] + 2.1368e-06 prot_Q8IVH4 [extracellular] => cob(I)alamin [mitochondria] + triphosphate [mitochondria]
   Genes: ENSG00000151611

Genes: MMAB, ENSG00000151611

Subsystem: Vitamin B12 metabolism